# RNA polymerase - Streptomyces sp. CMC78
KEGG pathway stcm03020
Organism: Streptomyces sp. CMC78 (Prokaryotes > Bacteria > Actinomycetota > Streptomyces)
Projected from a reference pathway through KEGG orthologs, so not all of it need apply to this organism.
Only part of this genome's gene assignments is listed here.
Class: Genetic Information Processing > Transcription

Genes:
  rpoB (SCMC78_26940): DNA-directed RNA polymerase subunit beta [K03043; EC 2.7.7.6]
  rpoZ (SCMC78_64330): DNA-directed RNA polymerase subunit omega [K03060; EC 2.7.7.6]
